Nicotinate and nicotinamide metabolism - Bacillus sp. H15-1
KEGG pathway bach00760
Organism: Bacillus sp. H15-1 (Prokaryotes > Bacteria > Bacilli > Bacillus)
Genes are placed on KEGG's reference pathway by orthology. The organism may not use every step.
Only part of this genome's gene assignments is listed here.
Class: Metabolism > Metabolism of cofactors and vitamins

Reactions
  Succinate semialdehyde => Succinate. Succinate semialdehyde + NAD+ + H2O <=> Succinate + NADH + H+ (R00713, EC 1.2.1.16). Catalysed by succinate-semialdehyde dehydrogenase / glutarate-semialdehyde dehydrogenase: gabD (BSZ43_02435).
  Succinate semialdehyde => Succinate. Succinate semialdehyde + NADP+ + H2O <=> Succinate + NADPH + H+ (R00714, EC 1.2.1.16, 1.2.1.79). Catalysed by succinate-semialdehyde dehydrogenase / glutarate-semialdehyde dehydrogenase: gabD.
